One subsystem of Path2Models BMID000000140926, a genome-scale metabolic model of Geobacter metallireducens (strain GS-15 / ATCC 53774 / DSM 7210): 26 reactions and 23 genes.
The model assigns no subsystems; reactions are grouped by the KEGG pathway of their KEGG reaction, so a group may be only a fragment of its pathway. Arrows are two-way because the pipeline did not curate directions.

- H(+) + (6R)-5,10-methylenetetrahydrofolate + dUMP + NADPH <=> dTMP + NADP(+) + (6S)-5,6,7,8-tetrahydrofolate in the intracellular. 5,10-methylenetetrahydrofolate,NADPH:dUMP C-methyltransferase (EC 2.1.1.148), encoded by Gmet_0378 or MetaCyc_GHNY_378_MONOMER.
- (6R)-5,10-methylenetetrahydrofolate + dUMP <=> dTMP + dihydrofolate(2-) in the intracellular. 5,10-Methylenetetrahydrofolate:dUMP C-methyltransferase (EC 2.1.1.45), encoded by MetaCyc_GHNY_2993_MONOMER.
- H(+) + NADH(2-) + dihydrofolate(2-) <=> (6S)-5,6,7,8-tetrahydrofolate + NAD(+) in the intracellular. 5,6,7,8-tetrahydrofolate:NAD+ oxidoreductase (EC 1.5.1.3), encoded by Gmet_2947.
- H(+) + NADH(2-) + folate <=> dihydrofolate(2-) + NAD(+) in the intracellular. dihydrofolate:NAD+ oxidoreductase (EC 1.5.1.3), encoded by Gmet_2947.
- H(+) + dihydrofolate(2-) + NADPH <=> NADP(+) + (6S)-5,6,7,8-tetrahydrofolate in the intracellular. 5,6,7,8-tetrahydrofolate:NADP+ oxidoreductase (EC 1.5.1.3), encoded by Gmet_2947 or MetaCyc_GHNY_2993_MONOMER.
- H(+) + NADPH + folate <=> dihydrofolate(2-) + NADP(+) in the intracellular. dihydrofolate:NADP+ oxidoreductase (EC 1.5.1.3), encoded by Gmet_2947.
- (6R)-5,10-methylenetetrahydrofolate + NADP(+) <=> (6R)-5,10-methenyltetrahydrofolate + NADPH in the intracellular. 5,10-methylenetetrahydrofolate:NADP+ oxidoreductase (EC 1.5.1.5), encoded by Gmet_0247 or Gmet_1162 or MetaCyc_GHNY_248_MONOMER.
- H2O + N(1)-(5-phospho-D-ribosyl)glycinamide(1-) + (6R)-5,10-methenyltetrahydrofolate <=> 2 H(+) + N(2)-formyl-N(1)-(5-phospho-D-ribosyl)glycinamide(2-) + (6S)-5,6,7,8-tetrahydrofolate in the intracellular. R04326 (EC 2.1.2.2), encoded by Gmet_1845 or Gmet_3193.
- H(+) + N(2)-formyl-N(1)-(5-phospho-D-ribosyl)glycinamide(2-) + (6S)-5,6,7,8-tetrahydrofolate <=> 10-formyltetrahydrofolate(2-) + N(1)-(5-phospho-D-ribosyl)glycinamide(1-) in the intracellular. 10-Formyltetrahydrofolate:5'-phosphoribosylglycinamide formyltransferase (EC 2.1.2.2), encoded by Gmet_1845 or Gmet_3193 or Gmet_2905 or MetaCyc_GHNY_1873_MONOMER.
- 10-formyltetrahydrofolate(2-) + 5-amino-1-(5-phospho-D-ribosyl)imidazole-4-carboxamide(2-) <=> 5-formamido-1-(5-phospho-D-ribosyl)imidazole-4-carboxamide(2-) + (6S)-5,6,7,8-tetrahydrofolate in the intracellular. 10-Formyltetrahydrofolate:5'-phosphoribosyl-5-amino-4-imidazolecarboxamide formyltransferase (EC 2.1.2.3), encoded by Gmet_2905 or Gmet_1845 or Gmet_3193 or MetaCyc_GHNY_2949_MONOMER.
- (6R)-5,10-methylenetetrahydrofolate + H2O + glycine <=> L-serine + (6S)-5,6,7,8-tetrahydrofolate in the intracellular. 5,10-Methylenetetrahydrofolate:glycine hydroxymethyltransferase (EC 2.1.2.1), encoded by Gmet_1605 or Gmet_3155 or MetaCyc_GHNY_1630_MONOMER.
- NH4(+) + dihydrolipoylprotein + (6R)-5,10-methylenetetrahydrofolate <=> (6S)-5,6,7,8-tetrahydrofolate + S(8)-aminomethyldihydrolipoylprotein in the intracellular. S-aminomethyldihydrolipoylprotein:(6S)-tetrahydrofolate aminomethyltransferase (ammonia-forming) (EC 2.1.2.10), encoded by Gmet_3155 or Gmet_1605.
- L-methionine zwitterion + (6S)-5,6,7,8-tetrahydrofolate <=> homocysteine zwitterion + 5-methyltetrahydrofolate(2-) in the intracellular. 5-Methyltetrahydrofolate:L-homocysteine S-methyltransferase (EC 2.1.1.13, 2.1.1.14), encoded by Gmet_0549 or Gmet_0504 or MetaCyc_GHNY_551_MONOMER.
- H(+) + 5-methyltetrahydrofolate(2-) + dimethyl sulfide <=> trimethylsulfonium + (6S)-5,6,7,8-tetrahydrofolate in the intracellular. Trimethylsulfonium:tetrahydrofolate N-methyltransferase (EC 2.1.1.19), no gene assigned.
- (6S)-5,6,7,8-tetrahydrofolate + N-formylmethionyl-tRNA(fMet) <=> 10-formyltetrahydrofolate(2-) + Met-tRNA(Met) in the intracellular. 10-Formyltetrahydrofolate:L-methionyl-tRNA N-formyltransferase (EC 2.1.2.9), encoded by Gmet_0884 or Gmet_3339.
- H2O + (6R)-5,10-methenyltetrahydrofolate <=> H(+) + 10-formyltetrahydrofolate(2-) in the intracellular. 5,10-Methenyltetrahydrofolate 5-hydrolase (decyclizing) (EC 3.5.4.9, 6.3.4.3), encoded by Gmet_0247 or Gmet_1162 or MetaCyc_GHNY_248_MONOMER or MetaCyc_GHNY_1172_MONOMER.
- ATP + formate + (6S)-5,6,7,8-tetrahydrofolate <=> 10-formyltetrahydrofolate(2-) + ADP + phosphate in the intracellular. Formate:tetrahydrofolate ligase (ADP-forming) (EC 3.5.4.9, 6.3.4.3), encoded by Gmet_1845 or Gmet_2905 or Gmet_3193 or MetaCyc_GHNY_1172_MONOMER.
- H2O + 10-formyltetrahydrofolate(2-) <=> H(+) + formate + (6S)-5,6,7,8-tetrahydrofolate in the intracellular. 10-Formyltetrahydrofolate amidohydrolase (EC 3.5.1.10), no gene assigned.
- 2 H(+) + 2 NADH(2-) + folate <=> (6S)-5,6,7,8-tetrahydrofolate + 2 NAD(+) in the intracellular. 5,6,7,8-tetrahydrofolate:NAD+ oxidoreductase (EC 1.5.1.3), encoded by Gmet_2947.
- (6R)-5,10-methylenetetrahydrofolate + NAD(+) <=> NADH(2-) + (6R)-5,10-methenyltetrahydrofolate in the intracellular. 5,10-methylenetetrahydrofolate:NAD+ oxidoreductase (EC 1.5.1.15, 1.5.1.5), encoded by Gmet_0247 or Gmet_1162 or MetaCyc_GHNY_248_MONOMER.
- H(+) + ATP + 5-Formyltetrahydrofolate <=> H(+) + (6R)-5,10-methenyltetrahydrofolate + ADP + phosphate in the intracellular. 5-Formyltetrahydrofolate cyclo-ligase (ADP-forming) (EC 6.3.3.2), encoded by Gmet_1179.
- H2O + (6R)-5,10-methenyltetrahydrofolate <=> H(+) + 5-Formyltetrahydrofolate in the intracellular. S-Aminomethyldihydrolipoylprotein:(6S)-tetrahydrofolate aminomethyltransferase (ammonia-forming) (EC 2.1.2.10), encoded by Gmet_3155.
- H(+) + NADH(2-) + (6R)-5,10-methylenetetrahydrofolate <=> 5-methyltetrahydrofolate(2-) + NAD(+) in the intracellular. 5-methyltetrahydrofolate:NAD+ oxidoreductase (EC 1.5.1.20), encoded by MetaCyc_GHNY_1170_MONOMER.
- 2 H(+) + 2 reduced ferredoxin + (6R)-5,10-methylenetetrahydrofolate <=> 2 oxidized ferredoxin + 5-methyltetrahydrofolate(2-) in the intracellular. 5-methyltetrahydrofolate:ferredoxin oxidoreductase (EC 1.5.7.1), encoded by MetaCyc_GHNY_1170_MONOMER.
- 2 H(+) + 2 NADPH + folate <=> 2 NADP(+) + (6S)-5,6,7,8-tetrahydrofolate in the intracellular. 5,6,7,8-tetrahydrofolate:NADP+ oxidoreductase (EC 1.5.1.3), encoded by Gmet_2947.
- D-alanine zwitterion + (6R)-5,10-methylenetetrahydrofolate + H2O <=> 2-methylserine zwitterion + (6S)-5,6,7,8-tetrahydrofolate in the intracellular. 5,10-Methylenetetrahydrofolate:D-alanine 2-hydroxymethyltransferase (EC 2.1.2.7), encoded by Gmet_1605 or Gmet_3155.

Subsystem: One carbon pool by folate